Cardiolipin Biosynthesis CL(a-13:0/17:0/18:2(9Z,11Z)/a-25:0) (SMP0224247)

Organism: Homo sapiens
Category: Metabolite Pathway / Metabolic

Summary:
Cardiolipin (CL) is an important component of the inner mitochondrial membrane where it constitutes about 20% of the total lipid composition. It is essential for the optimal function of numerous enzymes that are involved in mitochondrial energy metabolism (Wikipedia). Cardiolipin biosynthesis occurs mainly in the mitochondria, but there also exists an alternative synthesis route for CDP-diacylglycerol that takes place in the endoplasmic reticulum. This second route may supplement this pathway. All membrane-localized enzymes are coloured dark green in the image. First, dihydroxyacetone phosphate (or glycerone phosphate) from glycolysis is used by the cytosolic enzyme glycerol-3-phosphate dehydrogenase [NAD(+)] to synthesize sn-glycerol 3-phosphate. Second, the mitochondrial outer membrane enzyme glycerol-3-phosphate acyltransferase esterifies an acyl-group to the sn-1 position of sn-glycerol 3-phosphate to form 1-acyl-sn-glycerol 3-phosphate (lysophosphatidic acid or LPA). Third, the enzyme 1-acyl-sn-glycerol-3-phosphate acyltransferase converts LPA into phosphatidic acid (PA or 1,2-diacyl-sn-glycerol 3-phosphate) by esterifying an acyl-group to the sn-2 position of the glycerol backbone. PA is then transferred to the inner mitochondrial membrane to continue cardiolipin synthesis. Fourth, magnesium-dependent phosphatidate cytidylyltransferase catalyzes the conversion of PA into CDP-diacylglycerol. Fifth, CDP-diacylglycerol--glycerol-3-phosphate 3-phosphatidyltransferase synthesizes phosphatidylglycerophosphate (PGP). Sixth, phosphatidylglycerophosphatase and protein-tyrosine phosphatase dephosphorylates PGP to form phosphatidylglycerol (PG). Last, cardiolipin synthase catalyzes the synthesis of cardiolipin by transferring a phosphatidyl group from a second CDP-diacylglycerol to PG. It requires a divalent metal cation cofactor.

Reactions among these elements:
1. Dihydroxyacetone phosphate + NADH => Glycerol 3-phosphate + NAD; enzyme: Glycerol-3-phosphate dehydrogenase [NAD(+)], cytoplasmic (GPD1)
2. Anteisotridecanoyl-CoA + Glycerol 3-phosphate => Coenzyme A + LysoPA(a-13:0/0:0); enzyme: Glycerol-3-phosphate acyltransferase (GPAM)

Proteins:
Glycerol-3-phosphate dehydrogenase [NAD(+)], cytoplasmic (GPD1, P21695); 1-Acyl-sn-glycerol-3-phosphate acyltransferase epsilon (AGPAT5, Q9NUQ2); Phosphatidate cytidylyltransferase 2 (CDS2, O95674); CDP-diacylglycerol--glycerol-3-phosphate 3-phosphatidyltransferase, mitochondrial (PGS1, Q32NB8); Phosphatidylglycerophosphatase and protein-tyrosine phosphatase 1 (PTPMT1, Q8WUK0); Cardiolipin synthase (CRLS1, Q9UJA2); Glycerol-3-phosphate acyltransferase

Genes in the diagram:
GPAM

Metabolites:
Anteisotridecanoyl-CoA; CDP-DG(18:2(9Z,11Z)/a-25:0); Coenzyme A; Cytidine monophosphate; Cytidine triphosphate; Dihydroxyacetone phosphate; Glycerol 3-phosphate; Heptadecanoyl-CoA; Hydrogen Ion; LysoPA(a-13:0/0:0); NAD; NADH; PG(16:0/16:0); Phosphate; Pyrophosphate; Water

References:
PMID 16678169, PMID 21173190, PMID 22409430, PMID 16460752, PMID 24549054, PMID 7772607, PMID 14702039, PMID 17974005